One subsystem of Escherichia coli str. K-12 substr. MG1655 (flamholz/carboxecoli), a genome-scale metabolic model of Escherichia coli str. K-12 substr. MG1655: 19 reactions and 19 genes.

- Acetaldehyde [extracellular space] <-> Acetaldehyde [cytosol]. Acetaldehyde reversible transport, spontaneous (no gene). MetaNetX MNXR95212.
- Acetate [extracellular space] + H+ [extracellular space] <-> Acetate [cytosol] + H+ [cytosol]. Acetate reversible transport via proton symport, no gene assigned. MetaNetX MNXR95429.
- 2-Oxoglutarate [extracellular space] + H+ [extracellular space] <-> 2-Oxoglutarate [cytosol] + H+ [cytosol]. 2 oxoglutarate reversible transport via symport, encoded by kgtP. Rhea 29011, 29012; MetaNetX MNXR95661.
- CO2 [extracellular space] <-> CO2 [cytosol]. CO2 transporter via diffusion, spontaneous (no gene). MetaNetX MNXR96810.
- H+ [extracellular space] + D-Lactate [extracellular space] <-> H+ [cytosol] + D-Lactate [cytosol]. D lactate transport via proton symport, encoded by glcA or lldP. MetaNetX MNXR97838.
- Ethanol [extracellular space] + H+ [extracellular space] <-> Ethanol [cytosol] + H+ [cytosol]. Ethanol reversible transport via proton symport, no gene assigned. MetaNetX MNXR97981.
- D-Fructose [extracellular space] + Phosphoenolpyruvate [cytosol] -> D-Fructose 6-phosphate [cytosol] + Pyruvate [cytosol]. Fructose transport via PEP:Pyr PTS (f6p generating), encoded by ptsH and manY and manX and manZ and ptsI. MetaNetX MNXR99662.
- H+ [extracellular space] + Pyruvate [extracellular space] <-> H+ [cytosol] + Pyruvate [cytosol]. Pyruvate transport in via proton symport, no gene assigned. MetaNetX MNXR103385.
- Fumarate [extracellular space] + 2 H+ [extracellular space] -> Fumarate [cytosol] + 2 H+ [cytosol]. Fumarate transport via proton symport (2 H), encoded by dctA. Rhea 29331, 29332; MetaNetX MNXR99711.
- D-Glucose [extracellular space] + Phosphoenolpyruvate [cytosol] -> D-Glucose 6-phosphate [cytosol] + Pyruvate [cytosol]. D-glucose transport via PEP:Pyr PTS, encoded by (ptsH and manY and manX and manZ and ptsI) or (ptsH and crr and ptsG and ptsI) or (ptsH and crr and malX and ptsI). MetaNetX MNXR100237.
- ATP [cytosol] + L-Glutamine [extracellular space] + H2O [cytosol] -> ADP [cytosol] + L-Glutamine [cytosol] + H+ [cytosol] + Phosphate [cytosol]. L-glutamine transport via ABC system (EC 3.6.3.21), encoded by glnP and glnH and glnQ. Rhea 29895, 29896; MetaNetX MNXR100258.
- L-Glutamate [extracellular space] + H+ [extracellular space] <-> L-Glutamate [cytosol] + H+ [cytosol]. L glutamate transport via proton symport  reversible, encoded by gltP. MetaNetX MNXR100300.
- H2O [extracellular space] <-> H2O [cytosol]. H2O transport via diffusion, encoded by aqpZ (can also be spontaneous). Rhea 29667, 29668; MetaNetX MNXR98641.
- 2 H+ [extracellular space] + L-Malate [extracellular space] -> 2 H+ [cytosol] + L-Malate [cytosol]. Malate transport via proton symport (2 H), encoded by dctA. Rhea 29339, 29340; MetaNetX MNXR101370.
- O2 [extracellular space] <-> O2 [cytosol]. O2 transport  diffusion, spontaneous (no gene). MetaNetX MNXR102090.
- Formate [extracellular space] + H+ [extracellular space] -> Formate [cytosol] + H+ [cytosol]. Formate transport in via proton symport, encoded by focA or focB. MetaNetX MNXR99621.
- Formate [cytosol] -> Formate [extracellular space]. Formate transport via diffusion, encoded by focA or focB. Rhea 29679, 29680; MetaNetX MNXR99620.
- 2 H+ [extracellular space] + Succinate [extracellular space] -> 2 H+ [cytosol] + Succinate [cytosol]. Succinate transport via proton symport (2 H), encoded by dctA. Rhea 29303, 29304; MetaNetX MNXR104620.
- H+ [extracellular space] + Succinate [cytosol] -> H+ [cytosol] + Succinate [extracellular space]. Succinate transport out via proton antiport, no gene assigned. MetaNetX MNXR104623.

Subsystem: Transport, Extracellular